EMBL GEMs Prevotella multiformis DSM 16608: Transport
Organism: Prevotella multiformis DSM 16608
47 reactions and 22 genes.
The model file names no subsystems; reactions are grouped by the subsystem or pathway that their identifiers have in BiGG, VMH, KEGG or MetaCyc, so a group may be only a fragment of its pathway.

- H+ [extracellular space] + 2-Phosphoglycolate [extracellular space] <-> 2-Phosphoglycolate [cytosol] + H+ [cytosol]. 2 Phosphoglycolate transport inout via proton symport, no gene assigned.
- H+ [extracellular space] + 6-Phospho-D-gluconate [extracellular space] <-> 6-Phospho-D-gluconate [cytosol] + H+ [cytosol]. 6 Phospho D gluconate transport inout via proton symport, no gene assigned.
- Phosphoenolpyruvate [cytosol] + N-Acetyl-D-glucosamine [extracellular space] -> N-Acetyl-D-glucosamine 6-phosphate [cytosol] + Pyruvate [cytosol]. N-Acetyl-D-glucosamine transport via PEP:Pyr PTS, no gene assigned.
- Adenosine [extracellular space] + H+ [extracellular space] -> Adenosine [cytosol] + H+ [cytosol]. Adenosine transport in via proton symport, encoded by J4864_RS07785.
- L-Asparagine [extracellular space] + H+ [extracellular space] <-> L-Asparagine [cytosol] + H+ [cytosol]. L asparagine reversible transport via proton symport, encoded by WP_040555120.1.
- L-Aspartate [extracellular space] + H+ [extracellular space] <-> L-Aspartate [cytosol] + H+ [cytosol]. L aspartate reversible transport via proton symport, encoded by WP_040555120.1.
- ATP [cytosol] + Calcium [cytosol] + H2O [cytosol] -> ADP [cytosol] + H+ [cytosol] + Phosphate [cytosol] + Calcium [extracellular space]. Calcium efflux  via ABC system (EC 3.6.3, 3.6.3.8), encoded by WP_007368816.1.
- ATP [cytosol] + Cadmium [cytosol] + H2O [cytosol] -> ADP [cytosol] + H+ [cytosol] + Phosphate [cytosol] + Cadmium [extracellular space]. Cadmium transport out via ABC system (EC 3.6.3.46), encoded by WP_007368003.1.
- Cadmium [cytosol] + H+ [extracellular space] + Potassium [extracellular space] -> H+ [cytosol] + Potassium [cytosol] + Cadmium [extracellular space]. Cadminum transport out via antiport, encoded by J4864_RS06805.
- CoA [extracellular space] <-> CoA [cytosol]. COAt, no gene assigned.
- H+ [extracellular space] + Chromate [cytosol] -> H+ [cytosol] + Chromate [extracellular space]. Chromate transport out via proton antiport, encoded by WP_007367230.1 or WP_007368930.1.
- ATP [cytosol] + Cu2+ [cytosol] + H2O [cytosol] -> ADP [cytosol] + H+ [cytosol] + Phosphate [cytosol] + Cu2+ [extracellular space]. Copper export via ATPase (EC 3.6.3.4), encoded by WP_007368685.1.
- Cys-Gly [extracellular space] + H+ [extracellular space] -> Cys-Gly [cytosol] + H+ [cytosol]. Cys Gly transport in via symport, no gene assigned.
- Cytidine [extracellular space] + H+ [extracellular space] -> Cytidine [cytosol] + H+ [cytosol]. Cytidine transport in via proton symport, encoded by J4864_RS07785.
- D-Alanine [extracellular space] + H+ [extracellular space] <-> D-Alanine [cytosol] + H+ [cytosol]. D-alanine transport via proton symport, encoded by WP_007366834.1 or WP_007368812.1.
- Dodecanoate (n-C12:0) [periplasm] + H+ [periplasm] -> Dodecanoate (n-C12:0) [cytosol] + H+ [cytosol]. Dodecanoate transport via proton symport, no gene assigned.
- ATP [cytosol] + H2O [cytosol] + Fe2+ [extracellular space] -> ADP [cytosol] + Fe2+ [cytosol] + H+ [cytosol] + Phosphate [cytosol]. Iron (II) transport via ABC system, encoded by WP_007367104.1 or WP_007368085.1.
- ATP [cytosol] + H2O [cytosol] + 2 Citrate [extracellular space] + Fe3+ [extracellular space] -> ADP [cytosol] + 2 Citrate [cytosol] + Fe3+ [cytosol] + H+ [cytosol] + Phosphate [cytosol]. Iron  III  dicitrate transport via ABC system, encoded by WP_040554160.1.
- Phosphoenolpyruvate [cytosol] + Galactitol [extracellular space] -> Galactitol 1-phosphate [cytosol] + Pyruvate [cytosol]. Galactitol transport via PEP:Pyr PTS, no gene assigned.
- ATP [cytosol] + H2O [cytosol] + Beta-1,3/1,4-glucan (Barley, n=6, Glc beta1->3,4 Glc) [extracellular space] -> ADP [cytosol] + H+ [cytosol] + Phosphate [cytosol] + Beta-1,3/1,4-glucan (Barley, n=6, Glc beta1->3,4 Glc) [cytosol]. Glucan transport via ATP transporter, no gene assigned.
- ATP [cytosol] + H2O [cytosol] + Beta-1,3/1,4-glucan (Barley, n=4, Glc beta1->3,4 Glc) [extracellular space] -> ADP [cytosol] + H+ [cytosol] + Phosphate [cytosol] + Beta-1,3/1,4-glucan (Barley, n=4, Glc beta1->3,4 Glc) [cytosol]. Glucan transport via ATP transporter, no gene assigned.
- L-Glutamate [extracellular space] + H+ [extracellular space] <-> L-Glutamate [cytosol] + H+ [cytosol]. L glutamate transport via proton symport  reversible, encoded by WP_007368258.1.
- Glycerol [extracellular space] -> Glycerol [cytosol]. Glycerol transport via uniport (facilitated diffusion), encoded by J4864_RS06130.
- ATP [cytosol] + H2O [cytosol] + L-Histidine [extracellular space] -> ADP [cytosol] + H+ [cytosol] + L-Histidine [cytosol] + Phosphate [cytosol]. L-histidine transport via ABC system (EC 3.6.3.21), no gene assigned.
- H+ [extracellular space] + Inosine [extracellular space] -> H+ [cytosol] + Inosine [cytosol]. Inosine transport in via proton symport, encoded by J4864_RS07785.
- ATP [cytosol] + H2O [cytosol] + Laminaribiose [extracellular space] -> ADP [cytosol] + H+ [cytosol] + Phosphate [cytosol] + Laminaribiose [cytosol]. Laminoribiose transport via ABC-transporter, no gene assigned.
- H+ [extracellular space] + L-Malate [extracellular space] <-> H+ [cytosol] + L-Malate [cytosol]. L malate reversible transport via proton symport, encoded by WP_040555120.1.
- ATP [cytosol] + H2O [cytosol] + Magnesium [extracellular space] -> ADP [cytosol] + H+ [cytosol] + Magnesium [cytosol] + Phosphate [cytosol]. Magnesium transport via ABC system (EC 3.6.3.2), encoded by J4864_RS09645.
- H+ [extracellular space] + Mn2+ [extracellular space] -> H+ [cytosol] + Mn2+ [cytosol]. Manganese transport in via proton symport, encoded by J4864_RS07995.
- ATP [cytosol] + H2O [cytosol] + Nickel [extracellular space] -> ADP [cytosol] + H+ [cytosol] + Nickel [cytosol] + Phosphate [cytosol]. Nickel transport via ABC system (EC 3.6.3.24), no gene assigned.
- H+ [periplasm] + Undecaprenyl diphosphate galactose-rhamnose-mannose-abequose-acetyl [cytosol] -> H+ [cytosol] + Undecaprenyl diphosphate galactose-rhamnose-mannose-abequose-acetyl [periplasm]. O-antigen unit (O5) translocase, no gene assigned.
- Undecaprenyl diphosphate galactose-rhamnose-mannose-abequose-acetyl [periplasm] -> Undecaprenyl diphosphate galactose-rhamnose-mannose-abequose-acetyl [extracellular space]. O-antigen unit (O5) translocase, no gene assigned.
- H+ [periplasm] + Octadecenoate (n-C18:1) [periplasm] -> H+ [cytosol] + Octadecenoate (n-C18:1) [cytosol]. Octadecenoate transport via proton symport, no gene assigned.
- Phthiocerol dimycocerosate A (Mtb) [cytosol] -> Phthiocerol dimycocerosate A (Mtb) [extracellular space]. Pdima translocase, no gene assigned.
- 3 Sodium [extracellular space] + Phosphate [extracellular space] -> 3 Sodium [cytosol] + Phosphate [cytosol]. Phosphate transport in/out via three Na+ symporter, encoded by WP_007367787.1.
- H2O [cytosol] + Sodium [cytosol] + Diphosphate [cytosol] -> H+ [cytosol] + 2 Phosphate [cytosol] + Sodium [extracellular space]. Inorganic diphosphatase (sodium translocation), encoded by WP_007367397.1.
- H+ [extracellular space] + Sulfate [extracellular space] -> H+ [cytosol] + Sulfate [cytosol]. Sulfate transport in via proton symport, encoded by J4864_RS02135.
- H+ [extracellular space] + Thymidine [extracellular space] -> H+ [cytosol] + Thymidine [cytosol]. Thymidine transport in via proton symport, encoded by J4864_RS07785.
- H+ [extracellular space] + Thymine [extracellular space] <-> H+ [cytosol] + Thymine [cytosol]. Thymine transport inout via proton symport, no gene assigned.
- H+ [extracellular space] + L-Threonine [extracellular space] <-> H+ [cytosol] + L-Threonine [cytosol]. L threonine reversible transport via proton symport, no gene assigned.
- H+ [extracellular space] + Tetradecanoate (n-C14:0) [extracellular space] -> H+ [cytosol] + Tetradecanoate (n-C14:0) [cytosol]. Tetradecanoate transport via proton symport, no gene assigned.
- H+ [periplasm] + Tetradecanoate (n-C14:0) [periplasm] -> H+ [cytosol] + Tetradecanoate (n-C14:0) [cytosol]. Tetradecanoate transport via proton symport, no gene assigned.
- H+ [extracellular space] + Uracil [extracellular space] -> H+ [cytosol] + Uracil [cytosol]. Uracil transport in via proton symport, encoded by WP_007367404.1.
- H+ [extracellular space] + Xanthine [extracellular space] -> H+ [cytosol] + Xanthine [cytosol]. Xanthine transport in via proton symport, encoded by WP_007368753.1.
- Zinc [cytosol] + H+ [extracellular space] + Potassium [extracellular space] -> H+ [cytosol] + Potassium [cytosol] + Zinc [extracellular space]. Zinc transport out via antiport, encoded by J4864_RS06805.
- ATP [cytosol] + H2O [cytosol] + Co2+ [extracellular space] -> ADP [cytosol] + Co2+ [cytosol] + H+ [cytosol] + Phosphate [cytosol]. Cobalt transport via ABC system, no gene assigned.
- Co2+ [cytosol] <-> Co2+ [extracellular space]. Cobalt (Co+2) transport via diffusion (extracellular to cytoplasm), no gene assigned.

Genes: J4864_RS07785, WP_040555120.1, WP_007368816.1, WP_007368003.1, J4864_RS06805, WP_007367230.1, WP_007368930.1, WP_007368685.1, WP_007366834.1, WP_007368812.1, WP_007367104.1, WP_007368085.1, WP_040554160.1, WP_007368258.1, J4864_RS06130, J4864_RS09645, J4864_RS07995, WP_007367787.1, WP_007367397.1, J4864_RS02135, WP_007367404.1, WP_007368753.1